# Penicillin and cephalosporin biosynthesis - Rhodococcus sp. PD04
KEGG pathway rhpd00311
Organism: Rhodococcus sp. PD04 (Prokaryotes > Bacteria > Actinomycetota > Rhodococcus)
Derived from the reference map by orthology, which does not show that the pathway is active here.
Only part of this genome's gene assignments is listed here.
Class: Metabolism > Biosynthesis of other secondary metabolites

## Reactions
  Penicillin => Penicilloic acid. Penicillin + H2O <=> Penicilloic acid (R06363, EC 3.5.2.6). Catalysed by beta-lactamase class A: U9J23_04530, bla (U9J23_04540).
